Pathway: Degradation of aromatic compounds - Flavobacterium johnsoniae UW101
KEGG pathway fjo01220
Organism: Flavobacterium johnsoniae UW101 (Prokaryotes > Bacteria > Bacteroidota > Flavobacterium)
The steps and any description are KEGG's general ones. This genome's genes are matched to them by orthology.
Class: Pathway map

Reactions:
2-Hydroxymuconate <=> gamma-Oxalocrotonate (R03966, EC 5.3.2.6). Catalysed by 4-oxalocrotonate tautomerase: Fjoh_3995.
2-Hydroxy-5-methyl-cis,cis-muconate <=> 2-Oxo-5-methyl-cis-muconate (R05389, EC 5.3.2.6). Catalysed by 4-oxalocrotonate tautomerase: Fjoh_3995.
5-Carboxymethyl-2-hydroxymuconate <=> 5-Carboxy-2-oxohept-3-enedioate (R04379, EC 5.3.3.10). Catalysed by 5-carboxymethyl-2-hydroxymuconate isomerase: Fjoh_3391.
1-Hydroxymethylnaphthalene => 1-Naphthaldehyde. 1-Hydroxymethylnaphthalene + NAD+ <=> 1-Naphthaldehyde + NADH + H+ (R06917, EC 1.1.1.1). Catalysed by alcohol dehydrogenase, propanol-preferring: Fjoh_4167.
(2-Naphthyl)methanol => 2-Naphthaldehyde. (2-Naphthyl)methanol + NAD+ <=> 2-Naphthaldehyde + NADH + H+ (R06927, EC 1.1.1.1). Catalysed by alcohol dehydrogenase, propanol-preferring: Fjoh_4167.
